AGORA2 Staphylococcus aureus subsp aureus PB32: Tryptophan metabolism
Organism: Staphylococcus aureus subsp aureus PB32
9 reactions and 14 genes.

- 2 Acetyl-CoA ⇌ Acetoacetyl-CoA + CoA in the cytosol. Acetyl Coenzyme A C-Acetyltransferase (EC 2.3.1.9), encoded by (D933_RS0100985 or D933_RS0107990 or D933_RS0111405) or (D933_RS0111405 or D933_RS0107990). Rhea 21039; KEGG R00238; MetaNetX MNXR95194.
- chorismate + L-glutamine → anthranilate + L-glutamate + H+ + Pyruvate in the cytosol. anthranilate synthase (EC 4.1.3.27), encoded by 1265302.3.1612_2.peg or 1265302.3.590_1.peg or 1265302.3.591_2.peg. MetaNetX MNXR32743.
- anthranilate + 5-Phospho-alpha-D-ribose 1-diphosphate → Diphosphate + N-(5-Phospho-D-ribosyl)anthranilate in the cytosol. anthranilate phosphoribosyltransferase (EC 2.4.2.18), encoded by 1265302.3.592_5.peg. MetaNetX MNXR68365.
- N-(5-Phospho-D-ribosyl)anthranilate ⇌ 1-(2-Carboxyphenylamino)-1-deoxy-D-ribulose 5-phosphate in the cytosol. phosphoribosylanthranilate isomerase (EC 5.3.1.24), encoded by 1265302.3.594_6.peg. MetaNetX MNXR4422.
- 1-(2-Carboxyphenylamino)-1-deoxy-D-ribulose 5-phosphate + H+ → C-(3-Indolyl)-glycerol 3-phosphate + CO2 + H2O in the cytosol. indole-3-glycerol-phosphate synthase (EC 4.1.1.48), encoded by 1265302.3.593_9.peg. MetaNetX MNXR3091.
- C-(3-Indolyl)-glycerol 3-phosphate + L-serine → Glyceraldehyde 3-phosphate + H2O + L-tryptophan in the cytosol. tryptophan synthase (indoleglycerol phosphate) (EC 4.2.1.20), encoded by 1265302.3.595_11.peg or 1265302.3.596_10.peg. MetaNetX MNXR7565.
- C-(3-Indolyl)-glycerol 3-phosphate ⇌ Glyceraldehyde 3-phosphate + Indole in the cytosol. (1S,2R)-1-C-(indol-3-yl)glycerol 3-phosphate (EC 4.2.1.20), encoded by D933_RS0103295 and D933_RS0103300. MetaNetX MNXR9546.
- Indole + L-serine → H2O + L-tryptophan in the cytosol. tryptophan synthase (indole) (EC 4.2.1.122, 4.2.1.20), encoded by D933_RS0103300 and D933_RS0103295.
- chorismate + Ammonium → anthranilate + H2O + H+ + Pyruvate in the cytosol. anthranilate synthase 2 (EC 4.1.3.27), encoded by D933_RS0103270 and unknown gene. MetaNetX MNXR81688.

Genes: D933_RS0100985, D933_RS0107990, D933_RS0111405, 1265302.3.592_5.peg, 1265302.3.1612_2.peg, 1265302.3.590_1.peg, 1265302.3.591_2.peg, D933_RS0103270, 1265302.3.593_9.peg, 1265302.3.594_6.peg, 1265302.3.595_11.peg, 1265302.3.596_10.peg, D933_RS0103300, D933_RS0103295